L-arabinose degradation I in an organism or community that the file does not name
Subsystem of GCF_000154205.1_ASM15420v1_genomic (zimmmermann-kogadeeva-group/GEMsembler), a genome-scale metabolic model of an organism or community that the file does not name. It holds 4 reactions and 2 genes.

1. L-Arabinose aldose-ketose-isomerase, EC 5.3.1.4
   L-Arabinose <-> L-Ribulose  (cytosol)
   Genes: NZ_DS362241.1_21106_22596

2. L-Arabinose aldose-ketose-isomerase, EC 5.3.1.4
   beta-L-Arabinose <-> L-Ribulose  (cytosol)
   Genes: NZ_DS362241.1_21106_22596

3. L-Arabinose aldose-ketose-isomerase, EC 5.3.1.4
   alpha-L-Arabinose <-> L-Ribulose  (cytosol)
   Genes: NZ_DS362241.1_21106_22596

4. L-ribulose-5-phosphate 4-epimerase, EC 5.1.3.4
   L-ribulose-5-phosphate <-> D-Xylulose5-phosphate  (cytosol)
   Genes: NZ_DS362241.1_20381_21061